One subsystem of Path2Models BMID000000141757, a genome-scale metabolic model of Lactobacillus salivarius (strain UCC118): 1 reaction and 1 gene.
The model assigns no subsystems; reactions are grouped by the KEGG pathway of their KEGG reaction, so a group may be only a fragment of its pathway. Arrows are two-way because the pipeline did not curate directions.

1. (S)-3-Hydroxybutanoyl-CoA:NAD+ oxidoreductase, EC 1.1.1.157, 1.1.1.211, 1.1.1.35
   H(+) + NADH(2-) + acetoacetyl-CoA(4-) <=> (S)-3-hydroxybutanoyl-CoA(4-) + NAD(+)  (intracellular)
   Genes: LSL_0136
   KEGG R01975

Subsystem: Lysine degradation